Benzoate degradation in Priestia megaterium
Subsystem of Bacillus_megaterium_DSM319_SEED_model (yw595/SEED), a genome-scale metabolic model of Priestia megaterium. It holds 3 reactions and 7 genes.
The model file names no subsystems; reactions are grouped by the subsystem or pathway that their identifiers have in BiGG, VMH, KEGG or MetaCyc, so a group may be only a fragment of its pathway.

1. 4-Carboxymuconolactone carboxy-lyase, EC 4.1.1.44
   H+ + 4-Carboxymuconolactone → CO2 + 3-oxoadipate-enol-lactone  (cytosol)
   Genes: (peg.3620) or (peg.3563)

2. 4-oxalocrotonate tautomerase, EC 5.3.2.-
   2-Hydroxymuconate ⇌ 4-Oxalocrotonate  (cytosol)
   Genes: (peg.5161) or (peg.3549)

3. (S)-3-Hydroxybutanoyl-CoA:NADP+ oxidoreductase, EC 1.1.1.157
   NADP + (S)-3-Hydroxybutyryl-CoA ⇌ NADPH + H+ + Acetoacetyl-CoA  (cytosol)
   Genes: (peg.1591) or (peg.5149) or (peg.2269)